A KEGG organism pathway
Organism: Pontibacter korlensis (Prokaryotes > Bacteria > Bacteroidota > Pontibacter)
Genes are placed on KEGG's reference pathway by orthology. The organism may not use every step.

Reaction sequence 1
Step 1: beta-D-Glucose 6-phosphate => D-Glucono-1,5-lactone 6-phosphate. beta-D-Glucose 6-phosphate + NADP+ <=> D-Glucono-1,5-lactone 6-phosphate + NADPH + H+ (R02736, EC 1.1.1.363, 1.1.1.49). Catalysed by glucose-6-phosphate 1-dehydrogenase: PKOR_20170. Alternatively: beta-D-Glucose 6-phosphate + NAD+ <=> D-Glucono-1,5-lactone 6-phosphate + NADH + H+ (R10907, EC 1.1.1.363). Catalysed by glucose-6-phosphate 1-dehydrogenase: PKOR_20170.
Step 2: D-Glucono-1,5-lactone 6-phosphate => 6-Phospho-D-gluconate. D-Glucono-1,5-lactone 6-phosphate + H2O <=> 6-Phospho-D-gluconate (R02035, EC 3.1.1.31). Catalysed by 6-phosphogluconolactonase: PKOR_20165; 6-phosphogluconolactonase: PKOR_03550.
Step 3: 6-Phospho-D-gluconate => D-Ribulose 5-phosphate. 6-Phospho-D-gluconate + NADP+ <=> D-Ribulose 5-phosphate + CO2 + NADPH + H+ (R01528, EC 1.1.1.44). Catalysed by 6-phosphogluconate dehydrogenase: PKOR_20175. Alternatively: 6-Phospho-D-gluconate + NAD+ <=> D-Ribulose 5-phosphate + CO2 + NADH + H+ (R10221, EC 1.1.1.343). Catalysed by 6-phosphogluconate dehydrogenase: PKOR_20175.
Step 4: D-Ribulose 5-phosphate <=> D-Xylulose 5-phosphate (R01529, EC 5.1.3.1). Catalysed by ribulose-phosphate 3-epimerase: PKOR_19060.
Step 5: From the product of step 3: D-Ribulose 5-phosphate <=> D-Ribose 5-phosphate. D-Ribose 5-phosphate <=> D-Ribulose 5-phosphate (R01056, EC 5.3.1.6). Catalysed by ribose 5-phosphate isomerase B: PKOR_06105, PKOR_20180.
Step 6: D-Ribose 5-phosphate + D-Xylulose 5-phosphate <=> Sedoheptulose 7-phosphate + D-Glyceraldehyde 3-phosphate. Sedoheptulose 7-phosphate + D-Glyceraldehyde 3-phosphate <=> D-Ribose 5-phosphate + D-Xylulose 5-phosphate (R01641, EC 2.2.1.1). Catalysed by transketolase: PKOR_00085, PKOR_00095.
Step 7: Sedoheptulose 7-phosphate + D-Glyceraldehyde 3-phosphate <=> D-Erythrose 4-phosphate + D-Fructose 6-phosphate (R08575, EC 2.2.1.2). Catalysed by transaldolase: PKOR_19590.
Step 8: D-Erythrose 4-phosphate + D-Xylulose 5-phosphate <=> D-Fructose 6-phosphate + D-Glyceraldehyde 3-phosphate. D-Fructose 6-phosphate + D-Glyceraldehyde 3-phosphate <=> D-Erythrose 4-phosphate + D-Xylulose 5-phosphate (R01067, EC 2.2.1.1). Catalysed by transketolase: PKOR_00085, PKOR_00095.
Step 9: D-Fructose 6-phosphate <=> alpha-D-Glucose 6-phosphate. alpha-D-Glucose 6-phosphate <=> D-Fructose 6-phosphate (R13199, EC 5.3.1.9). Catalysed by glucose-6-phosphate isomerase: pgi (PKOR_19270); glucose/mannose-6-phosphate isomerase: PKOR_05525.
Step 10: alpha-D-Glucose 6-phosphate <=> beta-D-Glucose 6-phosphate (R02739, EC 5.3.1.9). Catalysed by glucose-6-phosphate isomerase: pgi; glucose/mannose-6-phosphate isomerase: PKOR_05525.

Reaction sequence 2
Step 1: alpha-D-Glucose => alpha-D-Glucose 6-phosphate. ATP + alpha-D-Glucose <=> ADP + alpha-D-Glucose 6-phosphate (R01786, EC 2.7.1.2). Catalysed by glucokinase: PKOR_20095.
Step 2: alpha-D-Glucose 6-phosphate <=> D-Fructose 6-phosphate. Reaction R13199 (pgi, PKOR_05525), as in step 9 of reaction sequence 1.
Step 3: D-Fructose 6-phosphate => D-Fructose 1,6-bisphosphate. ATP + D-Fructose 6-phosphate <=> ADP + D-Fructose 1,6-bisphosphate (R00756, EC 2.7.1.11). Catalysed by 6-phosphofructokinase 1: PKOR_00180; 6-phosphofructokinase 2: PKOR_19240.
Step 4: D-Fructose 1,6-bisphosphate <=> Glycerone phosphate + D-Glyceraldehyde 3-phosphate (R01068, EC 4.1.2.13). Catalysed by fructose-bisphosphate aldolase, class II: PKOR_19235; fructose-bisphosphate aldolase, class I: PKOR_03805.
Step 5: Glycerone phosphate <=> D-Glyceraldehyde 3-phosphate. D-Glyceraldehyde 3-phosphate <=> Glycerone phosphate (R01015, EC 5.3.1.1). Catalysed by triosephosphate isomerase (TIM): PKOR_04200.
Step 6: D-Glyceraldehyde 3-phosphate <=> 3-Phospho-D-glyceroyl phosphate. D-Glyceraldehyde 3-phosphate + Orthophosphate + NAD+ <=> 3-Phospho-D-glyceroyl phosphate + NADH + H+ (R01061, EC 1.2.1.12). Catalysed by glyceraldehyde 3-phosphate dehydrogenase (phosphorylating): PKOR_14650, PKOR_22580.
Step 7: 3-Phospho-D-glyceroyl phosphate <=> 3-Phospho-D-glycerate. ATP + 3-Phospho-D-glycerate <=> ADP + 3-Phospho-D-glyceroyl phosphate (R01512, EC 2.7.2.3). Catalysed by phosphoglycerate kinase: pgk (PKOR_21710).
Step 8: 3-Phospho-D-glycerate <=> 2-Phospho-D-glycerate. 2-Phospho-D-glycerate <=> 3-Phospho-D-glycerate (R01518, EC 5.4.2.11, 5.4.2.12). Catalysed by 2,3-bisphosphoglycerate-dependent phosphoglycerate mutase: PKOR_01070; 2,3-bisphosphoglycerate-independent phosphoglycerate mutase: PKOR_06015, PKOR_22600.
Step 9: 2-Phospho-D-glycerate <=> Phosphoenolpyruvate. 2-Phospho-D-glycerate <=> Phosphoenolpyruvate + H2O (R00658, EC 4.2.1.11). Catalysed by enolase 1/2/3: eno (PKOR_08615).
Step 10: Phosphoenolpyruvate => Pyruvate. ATP + Pyruvate <=> ADP + Phosphoenolpyruvate (R00200, EC 2.7.1.40). Catalysed by pyruvate kinase: PKOR_02735, PKOR_10525.

Reaction sequence 3
Step 1: Acetyl-CoA + Oxaloacetate <=> Citrate. Citrate + CoA <=> Acetyl-CoA + H2O + Oxaloacetate (R00351, EC 2.3.3.1). Catalysed by citrate synthase: gltA (PKOR_15165).
Step 2: Citrate => Isocitrate. Citrate <=> cis-Aconitate + H2O (R01325, EC 4.2.1.3). Catalysed by aconitate hydratase A / 2-methylisocitrate dehydratase: PKOR_21945. Then: Isocitrate <=> cis-Aconitate + H2O (R01900, EC 4.2.1.3). Catalysed by aconitate hydratase A / 2-methylisocitrate dehydratase: PKOR_21945. Alternatively: Citrate <=> Isocitrate (R01324, EC 4.2.1.3). Catalysed by aconitate hydratase A / 2-methylisocitrate dehydratase: PKOR_21945.
Step 3: Isocitrate => 2-Oxoglutarate. Isocitrate + NADP+ <=> Oxalosuccinate + NADPH + H+ (R01899, EC 1.1.1.42). Catalysed by isocitrate dehydrogenase: PKOR_03480. Then: Oxalosuccinate <=> 2-Oxoglutarate + CO2 (R00268, EC 1.1.1.42). Catalysed by isocitrate dehydrogenase: PKOR_03480. Alternatively: Isocitrate + NADP+ <=> 2-Oxoglutarate + CO2 + NADPH + H+ (R00267, EC 1.1.1.42). Catalysed by isocitrate dehydrogenase: PKOR_03480. Alternatively: Isocitrate + NAD+ <=> 2-Oxoglutarate + CO2 + NADH + H+ (R00709, EC 1.1.1.41). Catalysed by isocitrate dehydrogenase (NAD+): PKOR_06835.
Step 4: 2-Oxoglutarate + Enzyme N6-(lipoyl)lysine => [Dihydrolipoyllysine-residue succinyltransferase] S-succinyldihydrolipoyllysine. 2-Oxoglutarate + Thiamin diphosphate <=> 3-Carboxy-1-hydroxypropyl-ThPP + CO2 (R00621, EC 1.2.4.2). Catalysed by 2-oxoglutarate dehydrogenase E1 component: PKOR_07590. Then: 3-Carboxy-1-hydroxypropyl-ThPP + Enzyme N6-(lipoyl)lysine <=> [Dihydrolipoyllysine-residue succinyltransferase] S-succinyldihydrolipoyllysine + Thiamin diphosphate (R03316, EC 1.2.4.2). Catalysed by 2-oxoglutarate dehydrogenase E1 component: PKOR_07590. Alternatively: 2-Oxoglutarate + Enzyme N6-(lipoyl)lysine <=> [Dihydrolipoyllysine-residue succinyltransferase] S-succinyldihydrolipoyllysine + CO2 (R01700, EC 1.2.4.2). Catalysed by 2-oxoglutarate dehydrogenase E1 component: PKOR_07590.
Step 5: [Dihydrolipoyllysine-residue succinyltransferase] S-succinyldihydrolipoyllysine => Succinyl-CoA + Enzyme N6-(dihydrolipoyl)lysine. Succinyl-CoA + Enzyme N6-(dihydrolipoyl)lysine <=> CoA + [Dihydrolipoyllysine-residue succinyltransferase] S-succinyldihydrolipoyllysine (R02570, EC 2.3.1.61). Catalysed by 2-oxoglutarate dehydrogenase E2 component (dihydrolipoamide succinyltransferase): PKOR_00995, PKOR_07595.
Step 6: Enzyme N6-(dihydrolipoyl)lysine => Enzyme N6-(lipoyl)lysine. Enzyme N6-(dihydrolipoyl)lysine + NAD+ <=> Enzyme N6-(lipoyl)lysine + NADH + H+ (R07618, EC 1.8.1.4). Catalysed by dihydrolipoyl dehydrogenase: PKOR_07600, PKOR_12505, PKOR_22555.
Step 7: Succinyl-CoA <=> Succinate. ATP + Succinate + CoA <=> ADP + Orthophosphate + Succinyl-CoA (R00405, EC 6.2.1.5). Catalysed by succinyl-CoA synthetase alpha subunit: PKOR_02685; succinyl-CoA synthetase beta subunit: sucC (PKOR_21790).
Step 8: Succinate <=> Fumarate. Quinone + Succinate <=> Hydroquinone + Fumarate (R02164, EC 1.3.5.1). Catalysed by succinate dehydrogenase flavoprotein subunit: sdhA (PKOR_22020); succinate dehydrogenase iron-sulfur subunit: PKOR_22025; succinate dehydrogenase cytochrome b subunit: PKOR_22015.
Step 9: Fumarate <=> (S)-Malate. (S)-Malate <=> Fumarate + H2O (R01082, EC 4.2.1.2). Catalysed by fumarate hydratase, class II: fumC (PKOR_06210).
Step 10: (S)-Malate => Oxaloacetate. (S)-Malate + NAD+ <=> Oxaloacetate + NADH + H+ (R00342, EC 1.1.1.37). Catalysed by malate dehydrogenase: PKOR_02215. Alternatively: (S)-Malate + Quinone <=> Oxaloacetate + Hydroquinone (R00361, EC 1.1.5.4). Catalysed by malate dehydrogenase (quinone): PKOR_06305.

Reaction sequence 4
Step 1: D-Ribulose 5-phosphate + Formaldehyde <=> D-arabino-Hex-3-ulose 6-phosphate (R05338, EC 4.1.2.43). Catalysed by 3-hexulose-6-phosphate synthase: PKOR_19965.
Step 2: D-arabino-Hex-3-ulose 6-phosphate <=> D-Fructose 6-phosphate (R05339, EC 5.3.1.27). Catalysed by 6-phospho-3-hexuloisomerase: PKOR_19960.
Step 3: D-Fructose 6-phosphate => D-Fructose 1,6-bisphosphate. Reaction R00756 (PKOR_00180, PKOR_19240), as in step 3 of reaction sequence 2.
Step 4: D-Fructose 1,6-bisphosphate <=> D-Glyceraldehyde 3-phosphate. Reaction R01068 (PKOR_19235, PKOR_03805), as in step 4 of reaction sequence 2.

Reaction sequence 5
Step 1: Glycine + Lipoylprotein <=> [Protein]-S8-aminomethyldihydrolipoyllysine + CO2 (R03425, EC 1.4.4.2). Catalysed by glycine cleavage system P protein (glycine dehydrogenase): PKOR_07515.
Step 2: [Protein]-S8-aminomethyldihydrolipoyllysine + Tetrahydrofolate <=> Dihydrolipoylprotein + 5,10-Methylenetetrahydrofolate + Ammonia (R04125, EC 2.1.2.10). Catalysed by glycine cleavage system T protein (aminomethyltransferase): PKOR_10080.
Step 3: Dihydrolipoylprotein => Lipoylprotein. Dihydrolipoylprotein + NAD+ <=> Lipoylprotein + NADH + H+ (R03815, EC 1.8.1.4). Catalysed by dihydrolipoyl dehydrogenase: PKOR_07600, PKOR_12505, PKOR_22555.
Step 4: From the substrate of step 2: Glycine + Tetrahydrofolate => Ammonia + 5,10-Methylenetetrahydrofolate. Glycine + Tetrahydrofolate + NAD+ <=> 5,10-Methylenetetrahydrofolate + Ammonia + CO2 + NADH + H+ (R01221, EC 1.4.1.27). Catalysed by glycine cleavage system P protein (glycine dehydrogenase): PKOR_07515; dihydrolipoyl dehydrogenase: PKOR_07600, PKOR_12505, PKOR_22555; glycine cleavage system T protein (aminomethyltransferase): PKOR_10080; glycine cleavage system H protein: PKOR_03940.

Reaction sequence 6
Step 1: L-Serine => O-Acetyl-L-serine. L-Serine + Acetyl-CoA <=> O-Acetyl-L-serine + CoA (R00586, EC 2.3.1.30). Catalysed by serine O-acetyltransferase: PKOR_02410.
Step 2: O-Acetyl-L-serine + Hydrogen sulfide => L-Cysteine. O-Acetyl-L-serine + Hydrogen sulfide <=> L-Cysteine + Acetate (R00897, EC 2.5.1.47). Catalysed by cysteine synthase: PKOR_02405.

Reaction sequence 7 (genes listed for only part of it)
Step 1: CO2 + D-Ribulose 1,5-bisphosphate => 3-Phospho-D-glycerate. Reaction R00024. No gene is listed for this step.
Step 2: 3-Phospho-D-glycerate <=> 3-Phospho-D-glyceroyl phosphate. Reaction R01512 (pgk), as in step 7 of reaction sequence 2.
Step 3: 3-Phospho-D-glyceroyl phosphate <=> D-Glyceraldehyde 3-phosphate. Reaction R01061 (PKOR_14650, PKOR_22580), as in step 6 of reaction sequence 2.
Step 4: D-Glyceraldehyde 3-phosphate <=> Glycerone phosphate. Reaction R01015 (PKOR_04200), as in step 5 of reaction sequence 2.
Step 5: D-Glyceraldehyde 3-phosphate + Glycerone phosphate <=> D-Fructose 1,6-bisphosphate. Reaction R01068 (PKOR_19235, PKOR_03805), as in step 4 of reaction sequence 2.
Step 6: D-Fructose 1,6-bisphosphate => D-Fructose 6-phosphate. D-Fructose 1,6-bisphosphate + H2O <=> D-Fructose 6-phosphate + Orthophosphate (R00762, EC 3.1.3.11). Catalysed by fructose-1,6-bisphosphatase I: PKOR_10270.
Step 7: D-Fructose 6-phosphate + D-Glyceraldehyde 3-phosphate <=> D-Erythrose 4-phosphate + D-Xylulose 5-phosphate. Reaction R01067 (PKOR_00085, PKOR_00095), as in step 8 of reaction sequence 1.
Step 8: D-Erythrose 4-phosphate + Glycerone phosphate => Sedoheptulose 1,7-bisphosphate. Sedoheptulose 1,7-bisphosphate <=> Glycerone phosphate + D-Erythrose 4-phosphate (R01829, EC 4.1.2.13). Catalysed by fructose-bisphosphate aldolase, class II: PKOR_19235; fructose-bisphosphate aldolase, class I: PKOR_03805.
Step 9: From the product of step 7: D-Erythrose 4-phosphate + D-Fructose 6-phosphate <=> Sedoheptulose 7-phosphate + D-Glyceraldehyde 3-phosphate. Reaction R08575 (PKOR_19590), as in step 7 of reaction sequence 1.
Step 10: From the product of step 8: Sedoheptulose 1,7-bisphosphate => Sedoheptulose 7-phosphate. Reaction R01845. No gene is listed for this step.
Step 11: Sedoheptulose 7-phosphate + D-Glyceraldehyde 3-phosphate <=> D-Ribose 5-phosphate + D-Xylulose 5-phosphate. Reaction R01641 (PKOR_00085, PKOR_00095), as in step 6 of reaction sequence 1.
Step 12: D-Ribose 5-phosphate <=> D-Ribulose 5-phosphate. Reaction R01056 (PKOR_06105, PKOR_20180), as in step 5 of reaction sequence 1.
Step 13: From the product of step 11: D-Xylulose 5-phosphate <=> D-Ribulose 5-phosphate. Reaction R01529 (PKOR_19060), as in step 4 of reaction sequence 1.
Step 14: D-Ribulose 5-phosphate => D-Ribulose 1,5-bisphosphate. Reaction R01523. No gene is listed for this step.

Reaction sequence 8 (genes listed for only part of it)
Step 1: D-Gluconic acid => 2-Dehydro-3-deoxy-D-gluconate. Reaction R01538. No gene is listed for this step.
Step 2: 2-Dehydro-3-deoxy-D-gluconate => 2-Dehydro-3-deoxy-6-phospho-D-gluconate. ATP + 2-Dehydro-3-deoxy-D-gluconate <=> ADP + 2-Dehydro-3-deoxy-6-phospho-D-gluconate (R01541, EC 2.7.1.45). Catalysed by 2-dehydro-3-deoxygluconokinase: PKOR_12085.
Step 3: 2-Dehydro-3-deoxy-6-phospho-D-gluconate <=> D-Glyceraldehyde 3-phosphate + Pyruvate (R05605, EC 4.1.2.14). Catalysed by 2-dehydro-3-deoxyphosphogluconate aldolase / (4S)-4-hydroxy-2-oxoglutarate aldolase: PKOR_12080.
Step 4: D-Glyceraldehyde 3-phosphate <=> 3-Phospho-D-glyceroyl phosphate. Reaction R01061 (PKOR_14650, PKOR_22580), as in step 6 of reaction sequence 2.
Step 5: 3-Phospho-D-glyceroyl phosphate <=> 3-Phospho-D-glycerate. Reaction R01512 (pgk), as in step 7 of reaction sequence 2.

Reaction sequence 9
Step 1: Propanoyl-CoA => (S)-Methylmalonyl-CoA. ATP + Propanoyl-CoA + HCO3- <=> ADP + Orthophosphate + (S)-Methylmalonyl-CoA (R01859, EC 6.4.1.3). Catalysed by propionyl-CoA carboxylase beta subunit: PKOR_02005.
Step 2: (S)-Methylmalonyl-CoA => (R)-Methylmalonyl-CoA. (R)-Methylmalonyl-CoA <=> (S)-Methylmalonyl-CoA (R02765, EC 5.1.99.1). Catalysed by methylmalonyl-CoA/ethylmalonyl-CoA epimerase: PKOR_22260.
Step 3: (R)-Methylmalonyl-CoA <=> Succinyl-CoA (R00833, EC 5.4.99.2). Catalysed by methylmalonyl-CoA mutase: PKOR_09840, PKOR_09855.

Reaction sequence 10 (genes listed for only part of it)
Step 1: 3-Phospho-D-glycerate => 3-Phosphonooxypyruvate. 3-Phospho-D-glycerate + NAD+ <=> 3-Phosphonooxypyruvate + NADH + H+ (R01513, EC 1.1.1.95). Catalysed by D-3-phosphoglycerate dehydrogenase / 2-oxoglutarate reductase: PKOR_02255, PKOR_14745.
Step 2: 3-Phosphonooxypyruvate => O-Phospho-L-serine. O-Phospho-L-serine + 2-Oxoglutarate <=> 3-Phosphonooxypyruvate + L-Glutamate (R04173, EC 2.6.1.52). Catalysed by phosphoserine aminotransferase: PKOR_02260.
Step 3: O-Phospho-L-serine => L-Serine. Reaction R00582. No gene is listed for this step.

Reaction sequence 11 (genes listed for only part of it)
Step 1: Phosphoenolpyruvate => Oxaloacetate. Orthophosphate + Oxaloacetate <=> H2O + Phosphoenolpyruvate + CO2 (R00345, EC 4.1.1.31). Catalysed by phosphoenolpyruvate carboxylase: PKOR_15355.
Step 2: Oxaloacetate <=> L-Aspartate. Reaction R00355. No gene is listed for this step.
Step 3: L-Aspartate <=> Oxaloacetate. Reaction R00355. No gene is listed for this step.
Step 4: Oxaloacetate => Phosphoenolpyruvate. ATP + Oxaloacetate <=> ADP + Phosphoenolpyruvate + CO2 (R00341, EC 4.1.1.49). Catalysed by phosphoenolpyruvate carboxykinase (ATP): PKOR_18790.

Further reactions
* Acetyl-CoA => Malonyl-CoA. ATP + Acetyl-CoA + HCO3- <=> ADP + Orthophosphate + Malonyl-CoA (R00742, EC 6.4.1.2). Catalysed by acetyl-CoA carboxylase, biotin carboxylase subunit: PKOR_17130; acetyl-CoA carboxylase carboxyl transferase subunit alpha: PKOR_18840; acetyl-CoA carboxylase carboxyl transferase subunit beta: PKOR_03800; acetyl-CoA carboxylase biotin carboxyl carrier protein: PKOR_17135.
* Crotonoyl-CoA <=> (S)-3-Hydroxybutanoyl-CoA. (S)-3-Hydroxybutanoyl-CoA <=> Crotonoyl-CoA + H2O (R03026, EC 4.2.1.150). Catalysed by short-chain-enoyl-CoA hydratase: PKOR_03870.
* (S)-3-Hydroxybutanoyl-CoA <=> Acetoacetyl-CoA. (S)-3-Hydroxybutanoyl-CoA + NAD+ <=> Acetoacetyl-CoA + NADH + H+ (R01975, EC 1.1.1.35). Catalysed by 3-hydroxyacyl-CoA dehydrogenase: PKOR_04355.
* Acetoacetyl-CoA <=> Acetyl-CoA. 2 Acetyl-CoA <=> CoA + Acetoacetyl-CoA (R00238, EC 2.3.1.9). Catalysed by acetyl-CoA C-acetyltransferase: PKOR_14875.
* Pyruvate => Phosphoenolpyruvate. ATP + Pyruvate + H2O <=> AMP + Phosphoenolpyruvate + Orthophosphate (R00199, EC 2.7.9.2). Catalysed by pyruvate, water dikinase: PKOR_22575.
* (2S)-Ethylmalonyl-CoA <=> (2R)-Ethylmalonyl-CoA (R09979, EC 5.1.99.1). Catalysed by methylmalonyl-CoA/ethylmalonyl-CoA epimerase: PKOR_22260.
* Hydrogen peroxide => Oxygen. 2 Hydrogen peroxide <=> Oxygen + 2 H2O (R00009, EC 1.11.1.6). Catalysed by catalase: PKOR_03420, PKOR_12020, katE (PKOR_17270), PKOR_22295.
* Glycine => L-Serine. 5,10-Methylenetetrahydrofolate + Glycine + H2O <=> Tetrahydrofolate + L-Serine (R00945, EC 2.1.2.1). Catalysed by glycine hydroxymethyltransferase: glyA (PKOR_06115).
* Acetate => Acetyl-CoA. ATP + Acetate + CoA <=> AMP + Diphosphate + Acetyl-CoA (R00235, EC 6.2.1.1). Catalysed by acetyl-CoA synthetase: PKOR_09980.
* 10-Formyltetrahydrofolate => 5,10-Methenyltetrahydrofolate. 5,10-Methenyltetrahydrofolate + H2O <=> 10-Formyltetrahydrofolate + H+ (R01655, EC 3.5.4.9). Catalysed by methylenetetrahydrofolate dehydrogenase (NADP+) / methenyltetrahydrofolate cyclohydrolase: PKOR_17575.
* 5,10-Methenyltetrahydrofolate => 5,10-Methylenetetrahydrofolate. 5,10-Methylenetetrahydrofolate + NADP+ <=> 5,10-Methenyltetrahydrofolate + NADPH (R01220, EC 1.5.1.5). Catalysed by methylenetetrahydrofolate dehydrogenase (NADP+) / methenyltetrahydrofolate cyclohydrolase: PKOR_17575.
* 5,10-Methylenetetrahydrofolate => 5-Methyltetrahydrofolate. 5-Methyltetrahydrofolate + NAD+ <=> 5,10-Methylenetetrahydrofolate + NADH + H+ (R07168, EC 1.5.1.54). Catalysed by methylenetetrahydrofolate reductase (NADH): PKOR_05875.
* (S)-Malate <=> Pyruvate + CO2. (S)-Malate + NADP+ <=> Pyruvate + CO2 + NADPH + H+ (R00216, EC 1.1.1.40). Catalysed by malate dehydrogenase (oxaloacetate-decarboxylating)(NADP+): PKOR_03925.
* D-Ribose 5-phosphate <=> 5-Phospho-alpha-D-ribose 1-diphosphate. ATP + D-Ribose 5-phosphate <=> AMP + 5-Phospho-alpha-D-ribose 1-diphosphate (R01049, EC 2.7.6.1). Catalysed by ribose-phosphate pyrophosphokinase: PKOR_10420.
* 2-Oxoglutarate <=> L-Glutamate. L-Glutamate + NADP+ + H2O <=> 2-Oxoglutarate + Ammonia + NADPH + H+ (R00248, EC 1.4.1.3). Catalysed by glutamate dehydrogenase (NAD(P)+): PKOR_06940, PKOR_17540.
* (Z)-But-2-ene-1,2,3-tricarboxylate <=> (2S,3R)-3-Hydroxybutane-1,2,3-tricarboxylate. (2S,3R)-3-Hydroxybutane-1,2,3-tricarboxylate <=> (Z)-But-2-ene-1,2,3-tricarboxylate + H2O (R04425, EC 4.2.1.99). Catalysed by aconitate hydratase A / 2-methylisocitrate dehydratase: PKOR_21945.
* Pyruvate => Acetyl-CoA. Pyruvate + CoA + NAD+ <=> Acetyl-CoA + CO2 + NADH + H+ (R00209, EC 1.2.1.104). Catalysed by pyruvate dehydrogenase E1 component subunit alpha: PKOR_03220, PKOR_06540; pyruvate dehydrogenase E1 component subunit beta: PKOR_16810; pyruvate dehydrogenase E1 component: PKOR_22545; dihydrolipoyl dehydrogenase: PKOR_07600, PKOR_12505, PKOR_22555; pyruvate dehydrogenase E2 component (dihydrolipoyllysine-residue acetyltransferase): PKOR_21100, PKOR_22550.
* (S)-3-Hydroxybutanoyl-CoA <=> Acetoacetyl-CoA. (S)-3-Hydroxybutanoyl-CoA + NADP+ <=> Acetoacetyl-CoA + NADPH + H+ (R01976, EC 1.1.1.157). Catalysed by 3-hydroxybutyryl-CoA dehydrogenase: PKOR_05180, PKOR_06650, PKOR_14570, PKOR_16605.
* 2-Oxoglutarate => Succinyl-CoA. 2-Oxoglutarate + CoA + NAD+ <=> Succinyl-CoA + CO2 + NADH + H+ (R08549, EC 1.2.1.105). Catalysed by 2-oxoglutarate dehydrogenase E1 component: PKOR_07590; dihydrolipoyl dehydrogenase: PKOR_07600, PKOR_12505, PKOR_22555; 2-oxoglutarate dehydrogenase E2 component (dihydrolipoamide succinyltransferase): PKOR_00995, PKOR_07595.
* alpha-D-Glucose 6-phosphate <=> beta-D-Fructose 6-phosphate (R02740, EC 5.3.1.9). Catalysed by glucose-6-phosphate isomerase: pgi; glucose/mannose-6-phosphate isomerase: PKOR_05525.
* L-Serine => Ammonia + Pyruvate. L-Serine <=> Pyruvate + Ammonia (R00220, EC 4.3.1.17, 4.3.1.19). Catalysed by L-serine dehydratase: PKOR_07320, PKOR_18240; threonine dehydratase: PKOR_13910.
* D-Gluconic acid => 6-Phospho-D-gluconate. ATP + D-Gluconic acid <=> ADP + 6-Phospho-D-gluconate (R01737, EC 2.7.1.12). Catalysed by gluconokinase: PKOR_11545.
* Links beta-D-Glucose and D-Glucono-1,5-lactone. beta-D-Glucose + NAD+ <=> D-Glucono-1,5-lactone + NADH + H+ (R01520, EC 1.1.1.47). Catalysed by glucose 1-dehydrogenase: PKOR_12785.
* Links beta-D-Glucose and D-Glucono-1,5-lactone. beta-D-Glucose + NADP+ <=> D-Glucono-1,5-lactone + NADPH + H+ (R01521, EC 1.1.1.47). Catalysed by glucose 1-dehydrogenase: PKOR_12785.

Name of this pathway: Carbon metabolism - Pontibacter korlensis
KEGG pathway pko01200
Class: Pathway map

Modules complete in this genome
* Cysteine biosynthesis, serine => cysteine (M00021)
* Formaldehyde assimilation, ribulose monophosphate pathway (M00345)
* Citrate cycle, first carbon oxidation, oxaloacetate => 2-oxoglutarate (M00010)
* Citrate cycle, second carbon oxidation, 2-oxoglutarate => oxaloacetate (M00011)
* Glycolysis, core module involving three-carbon compounds (M00002)
* Pentose phosphate pathway (Pentose phosphate cycle) (M00004)
* PRPP biosynthesis, ribose-5P => PRPP (M00005)
* Pentose phosphate pathway, oxidative phase, glucose-6P => ribulose-5P (M00006)
* Glycolysis (Embden-Meyerhof pathway), glucose => pyruvate (M00001)
* Pentose phosphate pathway, non-oxidative phase, fructose-6P => ribose-5P (M00007)
* Citrate cycle (TCA cycle, Krebs cycle) (M00009)
* Glycine cleavage system (M00621)
* CAM (Crassulacean acid metabolism), dark (M00168)
* Pyruvate oxidation, pyruvate => acetyl-CoA (M00307)
